Sulfur cycle - Tenacibaculum pacificus
KEGG pathway tpac01320
Organism: Tenacibaculum pacificus (Prokaryotes > Bacteria > Bacteroidota > Tenacibaculum)
Projected from a reference pathway through KEGG orthologs, so not all of it need apply to this organism.
Class: Pathway map

[Reactions]
* Sulfate => Adenylyl sulfate. ATP + Sulfate <=> Diphosphate + Adenylyl sulfate (R00529, EC 2.7.7.4). Catalysed by sulfate adenylyltransferase subunit 1: PG913_07240; sulfate adenylyltransferase subunit 2: cysD (PG913_07245).
* 3'-Phosphoadenylyl sulfate => Sulfite. Thioredoxin + 3'-Phosphoadenylyl sulfate <=> Thioredoxin disulfide + Sulfite + Adenosine 3',5'-bisphosphate (R02021, EC 1.8.4.8). Catalysed by phosphoadenosine phosphosulfate reductase: PG913_07250.
